Miscellaneous in Homo sapiens
Subsystem of Generic genome-scale metabolic model of Homo sapiens (QuantitativeBiology/ai-hackathon-humangem), a genome-scale metabolic model of Homo sapiens. It holds 81 reactions and 104 genes.

1. thioredoxin-disulfide reductase (NADPH) (ubiquinone), EC 1.8.1.9
   H+ + NADPH + ubiquinone -> NADP+ + ubiquinol  (cytosol)
   Genes: CBR1 or NQO1
   Evidence: PMID 12435734, 7005231, 8577704, 8999974, 16569397
   MetaNetX MNXR144731

2. NAD(P)H quinone dehydrogenase (ubiquinone), EC 1.8.1.9
   H+ + NADH + ubiquinone -> NAD+ + ubiquinol  (cytosol)
   Genes: NQO1
   Evidence: PMID 12435734, 8577704, 8999974, 9271353
   MetaNetX MNXR144432

3. stearoyl-CoA desaturase (ferrocytochrome B5), EC 1.14.19.1
   2 ferrocytochrome B5 + 2 H+ + O2 + palmitoyl-CoA -> 2 ferricytochrome B5 + 2 H2O + palmitoleoyl-CoA  (cytosol)
   Genes: SCD or SCD5
   Evidence: PMID 15907797, 17530838, 18286258

4. stearoyl-CoA desaturase (ferrocytochrome B5), EC 1.14.19.1
   2 ferrocytochrome B5 + 2 H+ + O2 + stearoyl-CoA -> 2 ferricytochrome B5 + 2 H2O + oleoyl-CoA  (cytosol)
   Genes: SCD or SCD5
   Evidence: PMID 15907797, 17530838, 18286258

5. alkaline phosphatase, biomineralization associated, EC 3.1.3.1
   6-[(1S,2R)-1,2-dihydroxy-3-triphosphooxypropyl]-7,8-dihydropterin + 3 H2O <-> dihydroneopterin + 2 H+ + 3 Pi  (extracellular)
   Genes: ALPL
   Evidence: PMID 1730777
   KEGG R04620; MetaNetX MNXR198176

6. 3, 4-Dihydroxymandelaldehyde:NAD+ Oxidoreductase Tyrosine Metabolism, EC 1.2.1.5
   3,4-dihydroxymandelaldehyde + H2O + NAD+ <-> 3,4-dihydroxymandelate + 2 H+ + NADH  (mitochondria)
   Genes: ALDH3B1 or ALDH3A1 or ALDH3B2 or ALDH1A3
   Evidence: PMID 10424772, 11958479, 3466164
   MetaNetX MNXR94840

7. 3, 4-Dihydroxymandelaldehyde:NADP+ Oxidoreductase Tyrosine Metabolism, EC 1.2.1.5
   3,4-dihydroxymandelaldehyde + H2O + NADP+ -> 3,4-dihydroxymandelate + 2 H+ + NADPH  (mitochondria)
   Genes: ALDH3B1 or ALDH3A1 or ALDH3B2
   Evidence: PMID 11790142, 12604221
   MetaNetX MNXR94841

8. 3-Methoxy-4-Hydroxyphenylacetaldehyde:NAD+ Oxidoreductase Tyrosine Metabolism, EC 1.2.1.5
   3-methoxy-4-hydroxyphenylacetaldehyde + H2O + NAD+ <-> 2 H+ + homovanillate + NADH  (mitochondria)
   Genes: ALDH3B1 or ALDH3A1 or ALDH3B2 or ALDH1A3
   Evidence: PMID 17379813, 18621017
   KEGG R04888; MetaNetX MNXR94912

9. 3-Methoxy-4-Hydroxyphenylacetaldehyde:NADP+ Oxidoreductase Tyrosine Metabolism, EC 1.2.1.5
   3-methoxy-4-hydroxyphenylacetaldehyde + H2O + NADP+ -> 2 H+ + homovanillate + NADPH  (mitochondria)
   Genes: ALDH3B1 or ALDH3A1 or ALDH3B2
   Evidence: PMID 1898068
   KEGG R04889; MetaNetX MNXR105380

10. 3-Methoxy-4-Hydroxyphenylglycolaldehyde:NAD+ Oxidoreductase Tyrosine Metabolism, EC 1.2.1.5
   3-methoxy-4-hydroxyphenylglycolaldehyde + H2O + NAD+ <-> 2 H+ + NADH + vanillylmandelate  (mitochondria)
   Genes: ALDH3B1 or ALDH3A1 or ALDH3B2 or ALDH1A3
   Evidence: PMID 17379813, 18621017
   MetaNetX MNXR198853

11. 3-Methoxy-4-Hydroxyphenylglycolaldehyde:NADP+ Oxidoreductase Tyrosine Metabolism, EC 1.2.1.5
   3-methoxy-4-hydroxyphenylglycolaldehyde + H2O + NADP+ -> 2 H+ + NADPH + vanillylmandelate  (mitochondria)
   Genes: ALDH3B1 or ALDH3A1 or ALDH3B2
   Evidence: PMID 17379813, 18621017
   MetaNetX MNXR198855

12. Uroporphyrinogen I Carboxy-Lyase, EC 4.1.1.37
   4 H+ + uroporphyrinogen I <-> 4 CO2 + coproporphyrinogen I  (extracellular)
   Genes: UROD
   Evidence: PMID 17360334
   Rhea 31242, 31239; KEGG R04972; MetaNetX MNXR146716

13. Sterol O-Acyltransferase, EC 2.3.1.26
   (2E)-hexadecenoyl-CoA + cholesterol -> cholesterol-ester-palmn + CoA  (endoplasmic reticulum)
   Genes: SOAT1 or SOAT2
   Evidence: PMID 2760547, 7822296, 9242919
   MetaNetX MNXR105439

14. Glycerol-3-Phosphate 1-O-Acyltransferase, EC 2.3.1.15
   (2E)-hexadecenoyl-CoA + sn-glycerol-3-phosphate -> 1-acylglycerol-3P-palmn + CoA  (cytosol)
   Genes: GPAT3 or GPAT4
   Evidence: PMID 12573444, 17170135, 17389595

15. galactosidase beta (GM1), EC 3.2.1.23
   GM1 + H2O -> galactose + GM2  (extracellular)
   Genes: GLB1
   Evidence: PMID 12133002, 4475632, 5810070

16. 2-Deoxyuridine 5-Diphosphate:Oxidized-Thioredoxin 2-Oxidoreductase, EC 1.17.4.1
   dADP + H2O + oxidized thioredoxin -> ADP + thioredoxin  (mitochondria)
   Genes: (RRM2B and TXN2 and RRM1 and RRM2) or (RRM2B and TXN and RRM1 and RRM2)
   Evidence: PMID 5553404, 5671058

17. 2-Deoxyuridine 5-Diphosphate:Oxidized-Thioredoxin 2-Oxidoreductase, EC 1.17.4.1
   dGDP + H2O + oxidized thioredoxin -> GDP + thioredoxin  (mitochondria)
   Genes: (RRM2B and TXN2 and RRM1 and RRM2) or (RRM2B and TXN and RRM1 and RRM2)
   Evidence: PMID 5553404, 5671058

18. long-chain-acyl-CoA dehydrogenase, EC 2.3.1.86
   gamma-linolenoyl-CoA + 4 H+ + 2 malonyl-CoA + 2 NADPH + 2 O2 -> 4 CO2 + 2 CoA + dihomo-gamma-linolenoyl-CoA + 2 H2O + 2 NADP+  (endoplasmic reticulum)
   MetaNetX MNXR105476

19. Dihydrolipoyl Dehydrogenase, EC 1.8.1.4
   H+ + H2O2 + thiocyanate <-> H2O + hypothiocyanite  (extracellular)
   Genes: LPO
   Evidence: PMID 11013238, 9665099
   Rhea 69416; MetaNetX MNXR138744

20. Dihydrolipoyl Dehydrogenase, EC 1.8.1.4
   H+ + H2O2 + thiocyanate <-> H2O + hypothiocyanite  (lysosome)
   Genes: MPO or PRDX6
   Evidence: PMID 11013238, 9665099
   Rhea 69416; MetaNetX MNXR138744

21. angiotensin I converting enzyme (beta-casomorphin), EC 3.4.17.23
   beta-casomorphin + H2O <-> beta-casomorphin (1-6) + isoleucine  (extracellular)
   Genes: ACE2
   Evidence: PMID 10969042, 11815627
   MetaNetX MNXR103492

22. angiotensin I converting enzyme (neocasomorphin), EC 3.1.6.2
   H2O + neocasomorphin <-> isoleucine + neocasomorphin (1-5)  (extracellular)
   Genes: ACE2
   Evidence: PMID 10969042, 11815627
   MetaNetX MNXR103493

23. angiotensin I converting enzyme (apelin-13), EC 3.4.17.23
   apelin-13 + H2O <-> apelin-(1-12) + phenylalanine  (extracellular)
   Genes: ACE2
   Evidence: PMID 10969042, 11384769, 11815627
   MetaNetX MNXR103494

24. Chymase, EC 3.4.21.39
   2 H2O + kinetensin <-> kinetensin 1-7 + leucine + phenylalanine  (extracellular)
   Genes: CMA1
   Evidence: PMID 1800960
   MetaNetX MNXR103643

25. Carboxypeptidase A, EC 3.4.17.1
   H2O + kinetensin <-> kinetensin 1-8 + leucine  (extracellular)
   Genes: CPA1 or CPA2 or CPA5 or CPA6
   Evidence: PMID 1800960
   MetaNetX MNXR103644

26. Carboxypeptidase A, EC 3.4.17.1
   H2O + neuromedin N <-> leucine + neuromedin N(1-4)  (extracellular)
   Genes: CPA1 or CPA2 or CPA5 or CPA6
   Evidence: PMID 1309362
   MetaNetX MNXR103646

27. Peroxidase, EC 1.11.1.7
   3 H2O2 + 2 cyanosulfurous acid anion -> 6 H+ + 2 H2O + 2 sulfite + 2 Cyanate  (cytosol)
   Genes: TPO or PRDX6
   Evidence: PMID 11013238
   MetaNetX MNXR162451

28. Peroxidase, EC 1.11.1.7
   3 H2O2 + 2 cyanosulfurous acid anion -> 6 H+ + 2 H2O + 2 sulfite + 2 Cyanate  (extracellular)
   Genes: LPO
   Evidence: PMID 11013238
   MetaNetX MNXR162451

29. Peroxidase, EC 1.11.1.7
   3 H2O2 + 2 cyanosulfurous acid anion -> 6 H+ + 2 H2O + 2 sulfite + 2 Cyanate  (lysosome)
   Genes: MPO or PRDX6
   Evidence: PMID 11013238
   MetaNetX MNXR162451

30. Peroxidase, EC 1.11.1.7
   3 H2O2 + 2 cyanosulfurous acid anion -> 6 H+ + 2 H2O + 2 sulfite + 2 Cyanate  (nucleus)
   Genes: MPO
   Evidence: PMID 11013238
   MetaNetX MNXR162451

31. Neurolysin, EC 3.4.24.16
   H2O + neurotensin <-> neurotensin 1-10 + neurotensin 11-13  (mitochondria)
   Genes: NLN
   Evidence: PMID 11284698, 8869556, 9257187
   MetaNetX MNXR206507

32. Thimet Oligopeptidase, EC 3.4.24.15
   2 H2O + Dynorphin B <-> dynorphin A-(1-5) + Dynorphin B (10-13) + Dynorphin B (6-9)  (cytosol)
   Evidence: PMID 11284698, 8373360
   MetaNetX MNXR206508

33. 2',3'-Cyclic-Nucleotide 3'-Phosphodiesterase, EC 3.1.4.37
   2,3-cyclic-UMP + H2O <-> 3-UMP + H+  (extracellular)
   Genes: CNP
   Evidence: PMID 12225906
   Rhea 27878; KEGG R03538; MetaNetX MNXR190422

34. Steroid 21-Monooxygenase, EC 1.14.14.16
   allopregnanolone + H+ + NADH + O2 -> 21-hydroxyallopregnanolone + H2O + NAD+  (endoplasmic reticulum)
   Genes: CYP21A2
   Evidence: PMID 12376740
   MetaNetX MNXR103631

35. 8-Dehydrocholesterol hydroxylation
   H+ + NADH + O2 + 8-Dehydrocholesterol -> H2O + NAD+ + 27Alpha-Hydroxy-8-Dehydrocholesterol  (cytosol)
   Evidence: PMID 11254748, 12581873
   MetaNetX MNXR103636

36. cytochrome P450 (8-Dehydrocholesterol), EC 1.14.15.15
   H+ + NADH + O2 + 8-Dehydrocholesterol -> H2O + NAD+ + 27Alpha-Hydroxy-8-Dehydrocholesterol  (mitochondria)
   Genes: CYP27A1
   Evidence: PMID 11254748, 12581873
   MetaNetX MNXR103636

37. Tripeptidyl-Peptidase I, EC 3.4.14.9
   H2O + neuromedin B <-> neuromedin B(1-3) + neuromedin B(4-10)  (lysosome)
   Genes: TPP1
   Evidence: PMID 12038963
   MetaNetX MNXR103645

38. Glucuronosyltransferase, EC 2.4.1.17
   3-carboxy-alpha-chromanol + UDP-glucuronate -> alpha-CEHC-glucuronide + UDP  (endoplasmic reticulum)
   Genes: UGT2B10 or UGT2B28 or UGT2B4 or UGT1A6 or UGT2B7 or UGT2B15 or UGT2B17 or UGT2B11 or UGT1A5 or UGT1A9 or UGT1A1 or UGT1A10 or UGT1A3 or UGT1A7 or UGT1A4
   Evidence: PMID 10191290
   MetaNetX MNXR143336

39. Glucuronosyltransferase, EC 2.4.1.17
   gamma-carboxyethyl-hydroxychroman + UDP-glucuronate -> gamma-CEHC-glucuronide + UDP  (endoplasmic reticulum)
   Genes: UGT2B10 or UGT2B28 or UGT2B4 or UGT1A6 or UGT2B7 or UGT2B15 or UGT2B17 or UGT2B11 or UGT1A5 or UGT1A9 or UGT1A1 or UGT1A10 or UGT1A3 or UGT1A7 or UGT1A4
   Evidence: PMID 10191290
   MetaNetX MNXR103668

40. glutathione transferase (5-Ht-Moduline), EC 2.5.1.18
   H2O + 5-Ht-Moduline <-> L-Leucyl-L-Serine + L-Alanyl-L-Leucine  (cytosol)
   Evidence: PMID 10440096
   MetaNetX MNXR103677

41. Peptidyl-Dipeptidase A, EC 3.4.15.1
   H2O + N-acetyl-seryl-aspartyl-lysyl-proline <-> lysyl-proline + N-acetyl-seryl-aspartate  (extracellular)
   Genes: ACE2 or ACE
   Evidence: PMID 11244003
   MetaNetX MNXR143338

42. Quinine 3-Monooxygenase, EC 1.14.14.55
   H+ + NADPH + O2 + Diazepam -> formaldehyde + H2O + NADP+ + Nordazepam  (cytosol)
   Evidence: PMID 9586962
   MetaNetX MNXR103683

43. Quinine 3-Monooxygenase, EC 1.14.14.55
   H+ + NADPH + O2 + Diazepam -> formaldehyde + H2O + NADP+ + Nordazepam  (endoplasmic reticulum)
   Genes: CYP3A4
   Evidence: PMID 9586962
   MetaNetX MNXR103683

44. Peroxidase, EC 1.11.1.7
   chloride + H+ + H2O2 <-> H2O + hypochlorite  (extracellular)
   Genes: LPO
   Evidence: PMID 10753880
   MetaNetX MNXR103687

45. Peroxidase, EC 1.11.1.7
   H+ + hypochlorite + nitrite <-> H2O + nitryl-chloride  (extracellular)
   Genes: LPO
   Evidence: PMID 9450756
   MetaNetX MNXR103688

46. Peroxidase, EC 1.11.1.7
   chloride + H+ + H2O2 <-> H2O + hypochlorite  (lysosome)
   Genes: MPO or PRDX6
   Evidence: PMID 10753880
   MetaNetX MNXR103687

47. Peroxidase, EC 1.11.1.7
   H+ + hypochlorite + nitrite <-> H2O + nitryl-chloride  (lysosome)
   Genes: MPO or PRDX6
   Evidence: PMID 9450756
   MetaNetX MNXR103688

48. Peroxidase, EC 1.11.1.7
   chloride + H+ + H2O2 <-> H2O + hypochlorite  (nucleus)
   Genes: MPO
   Evidence: PMID 10753880
   Rhea 28221, 28218; MetaNetX MNXR103687

49. Peroxidase, EC 1.11.1.7
   H+ + hypochlorite + nitrite <-> H2O + nitryl-chloride  (nucleus)
   Genes: MPO
   Evidence: PMID 9450756
   MetaNetX MNXR103688

50. Beta-Glucuronidase, EC 3.2.1.31
   gamma-CEHC-glucuronide + H2O <-> gamma-carboxyethyl-hydroxychroman + glucuronate + H+  (extracellular)
   Genes: KL
   Evidence: PMID 10191290
   MetaNetX MNXR103697

51. Beta-Glucuronidase, EC 3.2.1.31
   alpha-CEHC-glucuronide + H2O <-> 3-carboxy-alpha-chromanol + glucuronate + H+  (extracellular)
   Genes: KL
   Evidence: PMID 10191290, 10690708, 11087858, 11818531
   MetaNetX MNXR143342

52. Beta-Glucuronidase, EC 3.2.1.31
   gamma-CEHC-glucuronide + H2O <-> gamma-carboxyethyl-hydroxychroman + glucuronate + H+  (lysosome)
   Genes: GUSB
   Evidence: PMID 10191290
   MetaNetX MNXR103697

53. Beta-Glucuronidase, EC 3.2.1.31
   alpha-CEHC-glucuronide + H2O <-> 3-carboxy-alpha-chromanol + glucuronate + H+  (lysosome)
   Genes: GUSB
   Evidence: PMID 10191290, 10690708, 11087858, 11818531
   MetaNetX MNXR143342

54. Glucuronosyltransferase, EC 2.4.1.17
   UDP-glucuronate + 2-Hydroxyamino-3,8-Dimethylimidazo[4,5-F]Quinoxaline -> H+ + UDP + 2-Hydroxyamino-Meiqx-N2-(Beta-1-Glucosiduronyl)-2-Hydroxyamino-3,8-Dimethylimidazo[4,5-F]Quinoxaline  (cytosol)
   Genes: UGT1A1
   Evidence: PMID 10537291
   MetaNetX MNXR103702

55. Glucuronosyltransferase, EC 2.4.1.17
   UDP-glucuronate + 2-Hydroxyamino-3,8-Dimethylimidazo[4,5-F]Quinoxaline -> H+ + UDP + 2-Hydroxyamino-Meiqx-N2-(Beta-1-Glucosiduronyl)-2-Hydroxyamino-3,8-Dimethylimidazo[4,5-F]Quinoxaline  (endoplasmic reticulum)
   Genes: UGT2B10 or UGT2B28 or UGT2B4 or UGT1A6 or UGT2B7 or UGT2B15 or UGT2B17 or UGT2B11 or UGT1A5 or UGT1A9 or UGT1A1 or UGT1A10 or UGT1A3 or UGT1A7 or UGT1A4
   Evidence: PMID 10537291
   MetaNetX MNXR103702

56. DHA to 10-peroxy-docosahexaenoate conversion
   3 DHA + 5 H+ + 5 O2- -> 3 10-peroxy-docosahexaenoate + 4 H2O  (cytosol)
   Evidence: PMID 10694406

57. leukotriene-B4 20-monooxygenase (3-(methylthio)propionic acid), EC 1.14.14.94
   3-(methylthio)propionic acid <-> Acrylate + Methanethiol  (cytosol)
   Evidence: PMID 479166
   MetaNetX MNXR103941

58. carbonate hydro-lyase (carbon-dioxide-forming), EC 4.2.1.1
   CO2 + H2O <-> H+ + HCO3-  (cytosol)
   Genes: CA2 or CA1 or CA3 or CA7 or CA13
   Rhea 10750, 10748; KEGG R10092; MetaNetX MNXR100482

59. methanol:hydrogen-peroxide oxidoreductase, EC 1.11.1.6, 1.11.1.7
   H2O2 + methanol -> formaldehyde + 2 H2O  (cytosol)
   Genes: PRDX6 or EPX or CAT or PXDN or LPO
   Evidence: PMID 12054464
   Rhea 30692, 30691; KEGG R00602; MetaNetX MNXR103159

60. methanol:NAD+ oxidoreductase, EC 1.1.1.244
   methanol + NAD+ -> formaldehyde + H+ + NADH  (cytosol)
   Genes: ADHFE1 or ADH6 or ADH1A or ADH7 or ADH1B or ADH5 or ADH4 or ADH1C
   Rhea 19402, 19401; KEGG R00605; MetaNetX MNXR95708

61. NH4+ to H+ conversion
   NH4+ <-> H+ + NH3  (cytosol)

62. NH4+ to H+ conversion
   NH4+ <-> H+ + NH3  (extracellular)

63. Triphosphate phosphohydrolase, EC 3.6.1.25
   H2O + triphosphate -> H+ + Pi + PPi  (cytosol)
   Evidence: PMID 11278456
   Rhea 14157; KEGG R00138; MetaNetX MNXR103069

64. carbonate hydro-lyase (carbon-dioxide-forming), EC 4.2.1.1
   CO2 + H2O <-> H+ + HCO3-  (extracellular)
   Genes: CA12 or CA2 or CA9 or CA14 or CA6 or CA4
   Evidence: PMID 10938543, 11493685, 12713833, 12747791, 14640555, 17259996, 17504134, 17826101, 7011879, 7672338
   Rhea 10748; KEGG R00132; MetaNetX MNXR100482

65. Ferredoxin:NADP+ oxidoreductase, EC 1.18.1.2
   H+ + NADP+ + 2 reduced ferredoxin <-> NADPH + 2 oxidized ferredoxin  (mitochondria)
   Genes: FDXR
   Rhea 20125; KEGG R01195; MetaNetX MNXR99609

66. diphosphate phosphohydrolase, EC 3.6.1.1
   H2O + PPi -> H+ + 2 Pi  (nucleus)
   Genes: LHPP or PPA2 or PRUNE1 or PPA1
   Rhea 24577, 24576; KEGG R00004; MetaNetX MNXR145285

67. Triphosphate phosphohydrolase
   H2O + triphosphate -> H+ + Pi + PPi  (mitochondria)
   Rhea 14157; KEGG R00138; MetaNetX MNXR103069

68. peroxidase (methanol), EC 1.11.1.7, 1.11.1.8, 1.11.2.2
   H2O2 + methanol -> formaldehyde + 2 H2O  (lysosome)
   Genes: MPO or PRDX6 or EPX or LPO
   Rhea 30692, 30691; KEGG R00602; MetaNetX MNXR103159

69. oxidized dithiothreitol to dithiothreitol conversion
   oxidized dithiothreitol + 3-hydroxy-2-methyl-3-phytyl-2,3-dihydronaphthoquinone -> dithiothreitol + 2,3-epoxy-2,3-dihydro-2-methyl-3-phytyl-1,4-naphthoquinone  (cytosol)

70. P-Cresol Sulfate Formation from P-Cresol, EC 2.8.2.1
   PAPS + P-Cresol -> PAP + P-Cresol Sulfate  (cytosol)
   Genes: SULT1A1
   Evidence: PMID 19667173, 22306194
   MetaNetX MNXR189299

71. Indoxyl Formation from Indole, EC 1.14.14.1
   H2O + NADP+ + Indole -> 2 H+ + NADPH + Indoxyl  (cytosol)
   Genes: CYP2E1
   Evidence: PMID 11808865, 12064372, 21343587
   MetaNetX MNXR205843

72. Indoxyl Sulfate Formation from Indoxyl, EC 2.8.2.1
   PAPS + Indoxyl -> PAP + Indoxyl Sulfate  (cytosol)
   Genes: SULT1A1
   Evidence: PMID 11808865, 12064372, 21343587
   Rhea 82887; MetaNetX MNXR196883

73. Band Membrane Protein-Methyltransferase
   SAM + Band Membrane Protein (Universal, Erythrocyte --> 2.1,3,4.1) <-> H+ + SAH + Band Membrane Protein (Methylated, Universal, Erythrocyte -> 2.1,3,4.1)  (cytosol)
   Evidence: PMID 21749716
   MetaNetX MNXR96213

74. Oxaloacetate Decarboxylase, EC 4.1.1.112
   H+ + OAA -> CO2 + pyruvate  (cytosol)
   Genes: FAHD1
   Evidence: PMID 25575590
   Rhea 15642, 15641; KEGG R00217; MetaNetX MNXR102097

75. Transport of De-Fuc Form of Pa6, Lysosomal
   de-Fuc form of PA6 (wo peptide linkage) [cytosol] <-> de-Fuc form of PA6 (wo peptide linkage) [lysosome]
   MetaNetX MNXR157088

76. MAR20110, EC 4.1.1.112
   H+ + OAA -> CO2 + pyruvate  (mitochondria)
   Genes: FAHD1
   Evidence: PMID 25575590
   Rhea 15642, 15641; KEGG R00217; MetaNetX MNXR102097

77. MAR20111, EC 2.3.3.9
   acetyl-CoA + glyoxalate + H2O -> CoA + H+ + malate  (mitochondria)
   Genes: CLYBL
   Evidence: PMID 24334609
   Rhea 18182, 18181; KEGG R00472; MetaNetX MNXR188337

78. MAR20014
   FADH2 + O2 -> FAD + H2O2  (peroxisome)
   Genes: ACOX1 or ACOX2 or ACOX3 or DAO or DDO or NOS2 or PAOX or PIPOX or XDH
   Evidence: PMID 30378035
   Rhea 40215; MetaNetX MNXR160532

79. MAR20167, EC 1.3.5.2
   ubiquinone [mitochondria] + FMNH2 [cytosol] <-> FMN [cytosol] + ubiquinol [mitochondria]
   Genes: DHODH
   Evidence: PMID 34428349

80. Reduction of alpha-tocopheryl quinone by Complex III, EC 7.1.1.8
   alpha-tocopheryl quinone [cytosol] + 2 ferricytochrome C [mitochondria] + 2 H+ [mitochondria] + 2 ubiquinol [mitochondria] -> alpha-tocopheryl hydroquinone [cytosol] + 2 ferrocytochrome C [mitochondria] + 4 H+ [inner mitochondria] + 2 ubiquinone [mitochondria]
   Genes: UQCRC1 and UQCR11 and UQCRC2 and UQCRB and UQCRQ and UQCRFS1 and UQCRH and CYC1 and UQCR10 and MT-CYB
   Evidence: PMID 16569397

81. Reduction of alpha-tocopheryl quinone by NADH in cytosol, EC 1.6.5.2
   alpha-tocopheryl quinone + H+ + NADH -> alpha-tocopheryl hydroquinone + NAD+  (cytosol)
   Genes: NQO1
   Evidence: PMID 9271353

Genes: CBR1, NQO1, SCD, SCD5, ALPL, ALDH3B1, ALDH3A1, ALDH3B2, ALDH1A3, UROD, SOAT1, SOAT2, GPAT3, GPAT4, GLB1, RRM2B, TXN2, RRM1, RRM2, TXN, LPO, MPO, PRDX6, ACE2, TPO, NLN, CNP, CYP21A2, CYP27A1, CMA1, CPA1, CPA2, CPA5, CPA6, TPP1, UGT2B10, UGT2B28, UGT2B4, UGT1A6, UGT2B7, UGT2B15, UGT2B17, UGT2B11, UGT1A5, UGT1A9, UGT1A1, UGT1A10, UGT1A3, UGT1A7, UGT1A4, ACE, CYP3A4, KL, GUSB, CA2, CA1, CA3, CA7, CA13, EPX, CAT, PXDN, ADHFE1, ADH6, ADH1A, ADH7, ADH1B, ADH5, ADH4, ADH1C, CA12, CA9, CA14, CA6, CA4, FDXR, LHPP, PPA2, PRUNE1, PPA1, SULT1A1, CYP2E1, FAHD1, CLYBL, ACOX1, ACOX2, ACOX3, DAO, DDO, NOS2, PAOX, PIPOX, XDH, DHODH, UQCRC1, UQCR11, UQCRC2, UQCRB, UQCRQ, UQCRFS1, UQCRH, CYC1, UQCR10, MT-CYB